Transport, extracellular in an organism or community that the file does not name
Subsystem of P2_A5 (Mvgnu/glyclact), a genome-scale metabolic model of an organism or community that the file does not name. It holds 39 reactions and 39 genes.
The model file names no subsystems; reactions are grouped by the subsystem or pathway that their identifiers have in BiGG, VMH, KEGG or MetaCyc, so a group may be only a fragment of its pathway.

- L Arabinitol [extracellular space] <=> L Arabinitol [cytosol]. L arabinitol transport via passive diffusion, no gene assigned. MetaNetX MNXR95190.
- Acetaldehyde [extracellular space] <=> Acetaldehyde [cytosol]. Acetaldehyde reversible transport, spontaneous (no gene). MetaNetX MNXR95212.
- N-Acetyl-D-mannosamine [extracellular space] + Phosphoenolpyruvate [cytosol] => N-Acetyl-D-mannosamine 6-phosphate [cytosol] + Pyruvate [cytosol]. N-acetyl-D-mannosamine transport via PTS, encoded by AIJAFFKC_02901. MetaNetX MNXR95275.
- 2-Oxoglutarate [extracellular space] + H+ [extracellular space] => 2-Oxoglutarate [cytosol] + H+ [cytosol]. 2 oxoglutarate reversible transport via symport, encoded by AIJAFFKC_02529. Rhea 29011, 29012; MetaNetX MNXR95661.
- L-Alanine [extracellular space] + H+ [extracellular space] => L-Alanine [cytosol] + H+ [cytosol]. L alanine reversible transport via proton symport, encoded by AIJAFFKC_03101. Rhea 29443, 29444; MetaNetX MNXR95704.
- L-Alanine [extracellular space] + Sodium [extracellular space] => L-Alanine [cytosol] + Sodium [cytosol]. Alanine-Sodium symporter, encoded by AIJAFFKC_03101. Rhea 29283, 29284; MetaNetX MNXR95692.
- L-Arginine [extracellular space] + H+ [extracellular space] => L-Arginine [cytosol] + H+ [cytosol]. L arganine reversible transport via proton symport, encoded by AIJAFFKC_02809. MetaNetX MNXR95953.
- Benzoate [extracellular space] <=> Benzoate [cytosol]. Benzoate transport (diffusion), spontaneous (no gene). Rhea 32811, 32812; MetaNetX MNXR96370.
- Choline [extracellular space] + H+ [extracellular space] => Choline [cytosol] + H+ [cytosol]. Choline transport via proton symport, encoded by AIJAFFKC_01080. Rhea 28843, 28844; MetaNetX MNXR96692.
- Cytidine [extracellular space] + Sodium [extracellular space] => Cytidine [cytosol] + Sodium [cytosol]. Cytidine transport in via sodium symport, encoded by AIJAFFKC_01515. MetaNetX MNXR97045.
- ATP [cytosol] + Deoxyribose [extracellular space] + H2O [cytosol] => ADP [cytosol] + Deoxyribose [cytosol] + H+ [cytosol] + Phosphate [cytosol]. Deoxyribose transport via ABC system, encoded by AIJAFFKC_00827 or (AIJAFFKC_00173 and AIJAFFKC_00825). MetaNetX MNXR97782.
- H+ [extracellular space] + D-Lactate [extracellular space] => H+ [cytosol] + D-Lactate [cytosol]. D lactate transport via proton symport, encoded by AIJAFFKC_00135. MetaNetX MNXR97838.
- Ethanolamine [extracellular space] <=> Ethanolamine [cytosol]. Ethanolamine transport via diffusion  extracellular, no gene assigned. Rhea 32747, 32748; MetaNetX MNXR97974.
- Fe2+ [extracellular space] => Fe2+ [cytosol]. Iron  II  transport, encoded by AIJAFFKC_00084 or AIJAFFKC_00373 or AIJAFFKC_02994. Rhea 28486, 28487; MetaNetX MNXR99505.
- N-Formimidoyl-L-glutamate [cytosol] <=> N-Formimidoyl-L-glutamate [extracellular space]. Transport of N-Formimidoyl-L-Glutamate, no gene assigned.
- D-Fructose [extracellular space] + Phosphoenolpyruvate [cytosol] => D-Fructose 6-phosphate [cytosol] + Pyruvate [cytosol]. Fructose transport via PEP:Pyr PTS (f6p generating), encoded by AIJAFFKC_00926 or AIJAFFKC_01903 or AIJAFFKC_03240 or AIJAFFKC_03241 or (AIJAFFKC_03242 and AIJAFFKC_03243). MetaNetX MNXR99662.
- D-Glyceraldehyde [extracellular space] <=> D-Glyceraldehyde [cytosol]. Glyceraldehyde facilitated diffusion, encoded by AIJAFFKC_00633 or AIJAFFKC_00984. MetaNetX MNXR100311.
- Glycerol [cytosol] <=> Glycerol [extracellular space]. Glycerol transport via channel, encoded by AIJAFFKC_00633 or AIJAFFKC_00984 or AIJAFFKC_01003 or AIJAFFKC_01693. Rhea 29675, 29676; MetaNetX MNXR100343.
- Glycine [extracellular space] + H+ [extracellular space] => Glycine [cytosol] + H+ [cytosol]. Glycine reversible transport via proton symport, encoded by AIJAFFKC_00675 or AIJAFFKC_01100 or AIJAFFKC_03101. Rhea 28899, 28900; MetaNetX MNXR100368.
- Guanine [extracellular space] + H+ [extracellular space] => Guanine [cytosol] + H+ [cytosol]. Guanine reversible transport via proton symport, encoded by AIJAFFKC_01580. MetaNetX MNXR100466.
- H2O [extracellular space] <=> H2O [cytosol]. H2O transport via diffusion, spontaneous (no gene). Rhea 29667, 29668; MetaNetX MNXR98641.
- H+ [extracellular space] + Hypoxanthine [extracellular space] => H+ [cytosol] + Hypoxanthine [cytosol]. Hypoxanthine reversible transport via proton symport, encoded by AIJAFFKC_01580. MetaNetX MNXR100748.
- H+ [extracellular space] + Potassium [extracellular space] => H+ [cytosol] + Potassium [cytosol]. Potassium reversible transport  via proton symport, encoded by AIJAFFKC_01967 or AIJAFFKC_01968. Rhea 28490, 28491; MetaNetX MNXR100951.
- H+ [extracellular space] + L-Lysine [extracellular space] => H+ [cytosol] + L-Lysine [cytosol]. L lysine reversible transport via proton symport, encoded by AIJAFFKC_02181. Rhea 28911, 28912; MetaNetX MNXR101266.
- L-Lysine [extracellular space] <=> L-Lysine [cytosol]. LYStiDF, encoded by AIJAFFKC_02181. MetaNetX MNXR101269.
- Nicotinate [extracellular space] <=> Nicotinate [cytosol]. Nicotinic acid transport, encoded by AIJAFFKC_02376. MetaNetX MNXR101808.
- H+ [extracellular space] + Sodium [cytosol] => H+ [cytosol] + Sodium [extracellular space]. Sodium proton antiporter  HNA is 11, encoded by AIJAFFKC_00614 or AIJAFFKC_01535 or AIJAFFKC_01610 or AIJAFFKC_02388. Rhea 29419, 29420; MetaNetX MNXR101803.
- Ammonium [extracellular space] <=> Ammonium [cytosol]. Ammonia reversible transport, encoded by AIJAFFKC_01714. Rhea 28747, 28748; MetaNetX MNXR101950.
- NMN [extracellular space] => NMN [cytosol]. NMN permease, encoded by AIJAFFKC_02610. Rhea 28482, 28483; MetaNetX MNXR101972.
- O2 [extracellular space] <=> O2 [cytosol]. O2 transport  diffusion, no gene assigned. MetaNetX MNXR102090.
- Octadecenoate (n-C18:1) [extracellular space] <=> Octadecenoate (n-C18:1) [cytosol]. Octadecenoate  n C181  transport in via uniport, no gene assigned. Rhea 33655, 33656; MetaNetX MNXR99110.
- Protoheme [extracellular space] <=> Protoheme [cytosol]. Heme transport, no gene assigned. MetaNetX MNXR102625.
- Ornithine [cytosol] + Putrescine [extracellular space] <=> Ornithine [extracellular space] + Putrescine [cytosol]. Putrescine/ornithine antiporter, encoded by AIJAFFKC_01548. Rhea 28827, 28828; MetaNetX MNXR103336.
- D-Ribose [extracellular space] <=> D-Ribose [cytosol]. D-ribose transport via diffusion, no gene assigned. MetaNetX MNXR104036.
- H+ [extracellular space] + Spermidine [cytosol] => H+ [cytosol] + Spermidine [extracellular space]. Spermidine transport in via proton antiport, encoded by AIJAFFKC_01650. Rhea 28735, 28736; MetaNetX MNXR104497.
- Sodium [extracellular space] + Thymidine [extracellular space] => Sodium [cytosol] + Thymidine [cytosol]. Thymidine transport in via sodium symport, encoded by AIJAFFKC_01515. MetaNetX MNXR104819.
- Urea [extracellular space] <=> Urea [cytosol]. Urea transport via facilitate diffusion, encoded by AIJAFFKC_00984. Rhea 32799, 32800; MetaNetX MNXR105156.
- D-Xylose [extracellular space] <=> D-Xylose [cytosol]. D xylose reversible transport, encoded by AIJAFFKC_02204 or AIJAFFKC_03241. MetaNetX MNXR105270.
- L-Homoserine [extracellular space] <=> L-Homoserine [cytosol]. Major Facilitator(MFS) TCDB:2.A.1.44.1, no gene assigned. MetaNetX MNXR100678.

Genes: AIJAFFKC_02901, AIJAFFKC_02529, AIJAFFKC_03101, AIJAFFKC_02809, AIJAFFKC_01080, AIJAFFKC_01515, AIJAFFKC_00827, AIJAFFKC_00173, AIJAFFKC_00825, AIJAFFKC_00135, AIJAFFKC_00084, AIJAFFKC_00373, AIJAFFKC_02994, AIJAFFKC_00926, AIJAFFKC_01903, AIJAFFKC_03240, AIJAFFKC_03241, AIJAFFKC_03242, AIJAFFKC_03243, AIJAFFKC_00633, AIJAFFKC_00984, AIJAFFKC_01003, AIJAFFKC_01693, AIJAFFKC_00675, AIJAFFKC_01100, AIJAFFKC_01580, AIJAFFKC_01967, AIJAFFKC_01968, AIJAFFKC_02181, AIJAFFKC_02376, AIJAFFKC_00614, AIJAFFKC_01535, AIJAFFKC_01610, AIJAFFKC_02388, AIJAFFKC_01714, AIJAFFKC_02610, AIJAFFKC_01548, AIJAFFKC_01650, AIJAFFKC_02204